Plant polysaccharide degradation in Escherichia coli 2770900
Subsystem of AGORA2 Escherichia coli 2770900, a genome-scale metabolic model of Escherichia coli 2770900, version 2.01. It holds 6 reactions and 5 genes.

reaction | equation | compartment | EC | gene rule | PMID
UDP-apiose:apigenin 7-O-beta-D-glucoside 2-O-beta-D-apiofuranosyltransferase | Apigenin 7-O-beta-D-glucoside + UDP-apiose <-> Apigenin 7-O-[beta-D-apiosyl-(1->2)-beta-D-glucoside] + proton + UDP | cytosol | - | EC2770900_RS02325 | -
ATP:L-arabinose 1-phosphotransferase | L-arabinose + ATP <-> ADP + beta-L-Arabinose 1-phosphate | cytosol | - | EC2770900_RS21340 or WP_000144052.1 | -
a-galactosidase (melibiose) | Water + Melibiose -> D-Galactose + D-glucose | cytosol | 3.2.1.22 | EC2770900_RS22555 | -
a-galactosidase (stachyose) | Water + Stachyose <-> D-Galactose + Raffinose | cytosol | 3.2.1.22 | EC2770900_RS22555 | -
Raffinose galactohydrolase | Water + Raffinose -> D-Galactose + Sucrose | cytosol | 3.2.1.22 | EC2770900_RS22555 | -
sucrose hydrolyzing enzyme | Water + Sucrose -> D-Fructose + D-glucose | cytosol | 3.2.1.26 | EC2770900_RS03730 | -